Organism: Vibrio fluvialis PG41
Category: Metabolite Pathway / Metabolic
Propagated by homology from SMP0000926

Description:
The biosynthesis of phosphoribosyl pyrophosphate begins as a product of the pentose phosphate and D-ribose 5-phosphate interaction. When catalyzed with a phosphopentomutase, the product is a ribose 1-phosphate. Ribose 1-phosphate can interact spontaneously with ATP resulting in a release of hydrogen ion, ADP and a ribose 1,5-biphosphate. Ribose 1,5-biphosphate is then phosphorylated through a ribose 1,5-bisphosphokinase resulting in the release of ADP and phosphoribosyl pyrophosphate. Phosphoribosyl pyrophosphate will then participate in the purine nucleotides de novo biosynthesis pathway. Alternatively pentose phosphate and D-ribose 5-phosphate's interaction can be phosphorylated through an ATP driven ribose-phosphate diphosphokinase resulting in a release of a hydrogen ion, an AMP and a phosphoribosyl pyrophosphate which will again participate in the purine nucleotides de novo biosynthesis pathway.

Pathway: PRPP Biosynthesis (SMP0430394)